# Naphthalene degradation - Streptococcus salivarius 57.I
KEGG pathway stf00626
Organism: Streptococcus salivarius 57.I (Prokaryotes > Bacteria > Bacilli > Streptococcus)
The steps and any description are KEGG's general ones. This genome's genes are matched to them by orthology.
Class: Metabolism > Xenobiotics biodegradation and metabolism

## Reactions
* 1-Hydroxymethylnaphthalene => 1-Naphthaldehyde. 1-Hydroxymethylnaphthalene + NAD+ <=> 1-Naphthaldehyde + NADH + H+ (R06917, EC 1.1.1.1). Catalysed by acetaldehyde dehydrogenase / alcohol dehydrogenase: adhE (Ssal_00122).
* (2-Naphthyl)methanol => 2-Naphthaldehyde. (2-Naphthyl)methanol + NAD+ <=> 2-Naphthaldehyde + NADH + H+ (R06927, EC 1.1.1.1). Catalysed by acetaldehyde dehydrogenase / alcohol dehydrogenase: adhE.
